Valine, leucine, and isoleucine metabolism in an organism or community that the file does not name
Subsystem of SRR9222392.asm1 (Gibbons-Lab/2021_microbiome_course_data), a genome-scale metabolic model of an organism or community that the file does not name. It holds 21 reactions and 10 genes.
The model file names no subsystems; reactions are grouped by the subsystem or pathway that their identifiers have in BiGG, VMH, KEGG or MetaCyc, so a group may be only a fragment of its pathway.

1. Acyl CoA dehydrogenase  isobutyryl CoA (ACOADH2), EC 1.3.99.2
   2 Isobutyryl-CoA + O2 -> 2 2-Methylprop-2-enoyl-CoA + 2 H2O  (cytosol)

2. 3-hydroxyisobutyrate dehydrogenase (HIBDkt), EC 1.1.1.35
   3-Hydroxy-2-methylpropanoate + NAD+ -> H+ + (S)-Methylmalonate semialdehyde + NADH  (cytosol)
   Genes: k79_719_67

3. L 3 aminoisobutyrate transaminase (3AIBT2)
   L-Alanine + (S)-Methylmalonate semialdehyde <-> L-3-Amino-isobutanoate + Pyruvate  (cytosol)

4. Valine-pyruvate aminotransferase (VPAMTr), EC 2.6.1.66
   3-Methyl-2-oxobutanoate + L-Alanine <-> Pyruvate + L-Valine  (cytosol)
   Genes: k79_286_8

5. 2-aceto-2-hydroxybutanoate synthase (ACHBS), EC 2.2.1.6
   2-Oxobutanoate + H+ + Pyruvate -> (S)-2-Aceto-2-hydroxybutanoate + CO2  (cytosol)

6. Ketol-acid reductoisomerase (2-Acetolactate) (KARA2), EC 1.1.1.86
   (S)-2-Aceto-2-hydroxybutanoate + H+ + NADPH <-> (R)-2,3-Dihydroxy-3-methylpentanoate + NADP+  (cytosol)

7. Dihydroxy-acid dehydratase (2,3-dihydroxy-3-methylpentanoate) (DHAD2), EC 4.2.1.9
   (R)-2,3-Dihydroxy-3-methylpentanoate -> (S)-3-Methyl-2-oxopentanoate + H2O  (cytosol)

8. Isoleucine transaminase (ILETA), EC 2.6.1.42
   2-Oxoglutarate + L-Isoleucine <-> (S)-3-Methyl-2-oxopentanoate + L-Glutamate  (cytosol)
   Genes: k79_339_54

9. Leucine transaminase (LEUTA), EC 2.6.1.42, 2.6.1.6, 2.6.1.67
   2-Oxoglutarate + L-Leucine <-> 4-Methyl-2-oxopentanoate + L-Glutamate  (cytosol)
   Genes: k79_339_54

10. Valine transaminase (VALTA), EC 2.6.1.42, 2.6.1.6
   2-Oxoglutarate + L-Valine <-> 3-Methyl-2-oxobutanoate + L-Glutamate  (cytosol)
   Genes: k79_339_54

11. 2-isopropylmalate synthase (IPPS), EC 2.3.3.13
   3-Methyl-2-oxobutanoate + Acetyl-CoA + H2O -> 3-Carboxy-3-hydroxy-4-methylpentanoate + CoA + H+  (cytosol)
   Genes: k79_286_26

12. 2-isopropylmalate hydratase (IPPMIb), EC 4.2.1.33
   2-Isopropylmaleate + H2O <-> 3-Carboxy-3-hydroxy-4-methylpentanoate  (cytosol)
   Genes: k79_286_27

13. Acetolactate synthase (ACLS), EC 2.2.1.6
   H+ + 2 Pyruvate -> (S)-2-Acetolactate + CO2  (cytosol)

14. Ketol-acid reductoisomerase (2,3-dihydroxy-3-methylbutanoate) (KARA1), EC 1.1.1.383, 1.1.1.86
   (R)-2,3-Dihydroxy-3-methylbutanoate + NADP+ <-> (S)-2-Acetolactate + H+ + NADPH  (cytosol)

15. IBHH
   2 methylbutyraldehyde + NADH <-> H+ + Isobutanol + NAD+  (cytosol)
   Genes: k79_518_32 or k79_868_54

16. 3-isopropylmalate dehydrogenase (IPMD), EC 1.1.1.85
   3-Carboxy-2-hydroxy-4-methylpentanoate + NAD+ -> 3-Carboxy-4-methyl-2-oxopentanoate + H+ + NADH  (cytosol)
   Genes: k79_286_28

17. 2-Oxo-4-methyl-3-carboxypentanoate decarboxylation (OMCDC), EC 1.1.1.85
   3-Carboxy-4-methyl-2-oxopentanoate + H+ -> 4-Methyl-2-oxopentanoate + CO2  (cytosol)
   Genes: k79_286_28 or k79_339_54 (can also be spontaneous)

18. 3-isopropylmalate dehydratase (IPPMIa), EC 4.2.1.33
   3-Carboxy-2-hydroxy-4-methylpentanoate <-> 2-Isopropylmaleate + H2O  (cytosol)
   Genes: k79_286_27

19. Methylmalonate semialdehyde dehydrogenase (MMSAD1), EC 1.2.1.27
   2-Methyl-3-oxopropanoate + CoA + NAD+ -> CO2 + NADH + Propanoyl-CoA  (cytosol)

20. L-threonine deaminase (THRD_L), EC 4.3.1.19
   L-Threonine -> 2-Oxobutanoate + Ammonium  (cytosol)
   Genes: k79_816_29 or k79_842_15

21. Dihydroxy-acid dehydratase (2,3-dihydroxy-3-methylbutanoate) (DHAD1), EC 4.2.1.9
   (R)-2,3-Dihydroxy-3-methylbutanoate -> 3-Methyl-2-oxobutanoate + H2O  (cytosol)

Genes: k79_719_67, k79_518_32, k79_868_54, k79_339_54, k79_286_28, k79_286_27, k79_286_26, k79_816_29, k79_842_15, k79_286_8